Fusarium_graminearum_carvefungi_52biomass_shared_interface (JorgeAEP/JorgeEspejel_MasterThesis): Amino sugar and nucleotide sugar metabolism
Organism: Fusarium graminearum
8 reactions and 10 genes.
The model file names no subsystems; reactions are grouped by the subsystem or pathway that their identifiers have in BiGG, VMH, KEGG or MetaCyc, so a group may be only a fragment of its pathway.

1. NADH:ferricytochrome-b5 oxidoreductase (1.6.2.2)
   2 ferricytochrome b5 + NADH(2-) ⇌ 2 ferrocytochrome b5 + H+ + NAD(1-)  (cytosol)
   Genes: FGSG_03547 or FGSG_02137

2. ATP:D-glucosamine 6-phosphotransferase (2.7.1.1|2.7.1.8)
   ATP(4-) + D-glucosamine(1+) → ADP(3-) + alpha-D-glucosamine 6-phosphate + H+  (cytosol)
   Genes: FGSG_13665

3. acetyl-CoA:D-glucosamine-6-phosphate N-acetyltransferase (2.3.1.4)
   acetyl-CoA(4-) + alpha-D-glucosamine 6-phosphate ⇌ N-acetyl-D-glucosamine 6-phosphate + coenzyme A(4-) + H+  (cytosol)
   Genes: XP_011319750.1 or FGSG_04543

4. N-Acetyl-D-glucosamine-6-phosphate amidohydrolase (3.5.1.25)
   N-acetyl-D-glucosamine 6-phosphate + H2O → acetate + alpha-D-glucosamine 6-phosphate  (cytosol)
   Genes: FGSG_08397

5. D-glucosamine-6-phosphate aminohydrolase (ketol isomerizing) (3.5.99.6)
   alpha-D-glucosamine 6-phosphate + H2O → beta-D-fructofuranose 6-phosphate(2-) + ammonium  (cytosol)
   Genes: XP_011320378.1

6. N-Acetyl-D-glucosamine 1-phosphate 1.6-phosphomutase (5.4.2.3)
   N-acetyl-D-glucosamine 6-phosphate ⇌ N-acetyl-alpha-D-glucosamine 1-phosphate(2-)  (cytosol)
   Genes: FGSG_01133

7. UTP:N-acetyl-D-glucosamine-1-phosphate uridylyltransferase (2.7.7.23)
   N-acetyl-alpha-D-glucosamine 1-phosphate(2-) + H+ + UTP(4-) → diphosphate(3-) + UDP-N-acetyl-alpha-D-glucosamine(2-)  (cytosol)
   Genes: XP_011316599.1

8. UDP-N-acetyl-D-glucosamine:chitin 4-beta-N-acetylglucosaminyl-transferase (2.4.1.16)
   UDP-N-acetyl-alpha-D-glucosamine(2-) → Chitin monomer + H+ + UDP(3-)  (cytosol)
   Genes: FGSG_01964

Genes: FGSG_03547, FGSG_02137, XP_011319750.1, FGSG_04543, FGSG_01964, FGSG_13665, XP_011316599.1, FGSG_08397, XP_011320378.1, FGSG_01133